Cardiolipin Biosynthesis CL(16:0/18:2(9Z,12Z)/18:2(9Z,12Z)/22:6(4Z,7Z,10Z,13Z,16Z,19Z)) (SMP0092759, PW093780)

Organism: Rattus norvegicus
Category: Metabolic

Reactions and transport:
1. NADH + Dihydroxyacetone phosphate + Hydrogen Ion => NAD + Glycerol 3-phosphate; catalysed by Glycerol-3-phosphate dehydrogenase [NAD(+)], cytoplasmic (Gpd1l)
2. Palmityl-CoA + Glycerol 3-phosphate => Coenzyme A + LPA(16:0/0:0); catalysed by Glycerol-3-phosphate acyltransferase 2, mitochondrial (Gpat2)
3. Linoleoyl-CoA + LPA(16:0/0:0) => Coenzyme A + PA(16:0/18:2(9Z,12Z)); catalysed by 1-acylglycerol-3-phosphate O-acyltransferase 1
4. Transport: PA(16:0/18:2(9Z,12Z)) [Mitochondrial Outer Membrane] => PA(16:0/18:2(9Z,12Z)) [Mitochondrial Inner Membrane]
5. Cytidine triphosphate + PA(16:0/18:2(9Z,12Z)) => CDP-DG(16:0/18:2(9Z,12Z)) + Pyrophosphate; catalysed by Phosphatidate cytidylyltransferase (Cds2); EC 2.7.7.41
6. CDP-DG(16:0/18:2(9Z,12Z)) + Glycerol 3-phosphate => Cytidine monophosphate + PGP(16:0/18:2(9Z,12Z)); catalysed by CDP-diacylglycerol--glycerol-3-phosphate 3-phosphatidyltransferase (Pgs1); EC 2.7.8.5
7. Water + PGP(16:0/18:2(9Z,12Z)) => PG(16:0/18:2(9Z,12Z)) + Phosphate; catalysed by Phosphatidylglycerophosphatase and protein-tyrosine phosphatase 1 (Ptpmt1)
8. CDP-DG(18:2(9Z,12Z)/22:6(4Z,7Z,10Z,13Z,16Z,19Z)) + PG(16:0/18:2(9Z,12Z)) => Cytidine monophosphate + CL(16:0/18:2(9Z,12Z)/18:2(9Z,12Z)/22:6(4Z,7Z,10Z,13Z,16Z,19Z)); catalysed by Cardiolipin synthase (CMP-forming) (Crls1)

Linked pathways:
Glycolysis via Dihydroxyacetone phosphate

Proteins:
Phosphatidate cytidylyltransferase (Cds2, G3V8W2); Phosphatidylglycerophosphatase and protein-tyrosine phosphatase 1 (Ptpmt1, G3V7B6); CDP-diacylglycerol--glycerol-3-phosphate 3-phosphatidyltransferase (Pgs1, D4A5W8); Cardiolipin synthase (CMP-forming) (Crls1, Q5U2V5); Glycerol-3-phosphate dehydrogenase [NAD(+)] (Gpd1l, D3ZAP9); Glycerol-3-phosphate acyltransferase 2, mitochondrial (Gpat2, D3ZI76); 1-acylglycerol-3-phosphate O-acyltransferase 1

Metabolites:
CDP-DG(16:0/18:2(9Z,12Z)); CDP-DG(18:2(9Z,12Z)/22:6(4Z,7Z,10Z,13Z,16Z,19Z)); CL(16:0/18:2(9Z,12Z)/18:2(9Z,12Z)/22:6(4Z,7Z,10Z,13Z,16Z,19Z)); Coenzyme A; Cytidine monophosphate; Cytidine triphosphate; Dihydroxyacetone phosphate; Glycerol 3-phosphate; Hydrogen Ion; LPA(16:0/0:0); Linoleoyl-CoA; NAD; NADH; PA(16:0/18:2(9Z,12Z)); PG(16:0/18:2(9Z,12Z)); PGP(16:0/18:2(9Z,12Z)); Palmityl-CoA; Phosphate; Pyrophosphate; Water

Summary:
Cardiolipin (CL) is an important component of the inner mitochondrial membrane where it constitutes about 20% of the total lipid composition. It is essential for the optimal function of numerous enzymes that are involved in mitochondrial energy metabolism (Wikipedia). Cardiolipin biosynthesis occurs mainly in the mitochondria, but there also exists an alternative synthesis route for CDP-diacylglycerol that takes place in the endoplasmic reticulum. This second route may supplement this pathway. All membrane-localized enzymes are coloured dark green in the image. First, dihydroxyacetone phosphate (or glycerone phosphate) from glycolysis is used by the cytosolic enzyme glycerol-3-phosphate dehydrogenase [NAD(+)] to synthesize sn-glycerol 3-phosphate. Second, the mitochondrial outer membrane enzyme glycerol-3-phosphate acyltransferase esterifies an acyl-group to the sn-1 position of sn-glycerol 3-phosphate to form 1-acyl-sn-glycerol 3-phosphate (lysophosphatidic acid or LPA). Third, the enzyme 1-acyl-sn-glycerol-3-phosphate acyltransferase converts LPA into phosphatidic acid (PA or 1,2-diacyl-sn-glycerol 3-phosphate) by esterifying an acyl-group to the sn-2 position of the glycerol backbone. PA is then transferred to the inner mitochondrial membrane to continue cardiolipin synthesis. Fourth, magnesium-dependent phosphatidate cytidylyltransferase catalyzes the conversion of PA into CDP-diacylglycerol. Fifth, CDP-diacylglycerol--glycerol-3-phosphate 3-phosphatidyltransferase synthesizes phosphatidylglycerophosphate (PGP). Sixth, phosphatidylglycerophosphatase and protein-tyrosine phosphatase dephosphorylates PGP to form phosphatidylglycerol (PG). Last, cardiolipin synthase catalyzes the synthesis of cardiolipin by transferring a phosphatidyl group from a second CDP-diacylglycerol to PG. It requires a divalent metal cation cofactor.